One subsystem of AGORA2 Escherichia coli KTE176, a genome-scale metabolic model of Escherichia coli KTE176, version 2.01: 23 reactions and 22 genes.

1. Carbamoyl-Phosphate Synthase (Glutamine-Hydrolysing), EC 6.3.5.5
   2 ATP + L-glutamine + H2O + Bicarbonate -> 2 ADP + Carbamoyl phosphate + L-glutamate + 2 H+ + phosphate  (cytosol)
   Genes: 1169401.3.93_4.peg or 1169401.3.94_1.peg

2. aspartate carbamoyltransferase, EC 2.1.3.2
   L-aspartate + Carbamoyl phosphate -> N-Carbamoyl-L-aspartate + H+ + phosphate  (cytosol)
   Genes: 1169401.3.4602_5.peg

3. Dihydroorotase, EC 3.5.2.3
   (S)-dihydroorotate + H2O <-> N-Carbamoyl-L-aspartate + H+  (cytosol)
   Genes: 1169401.3.1101_6.peg

4. CTP Synthase (Glutamine), EC 6.3.4.2
   ATP + L-glutamine + H2O + UTP -> ADP + CTP + L-glutamate + 2 H+ + phosphate  (cytosol)
   Genes: 1169401.3.2869_19.peg

5. dihydoorotic acid dehydrogenase (quinone8), EC 1.3.5.2
   (S)-dihydroorotate + Ubiquinone-8 -> Orotate + Ubiquinol-8  (cytosol)
   Genes: 1169401.3.990_7.peg

6. Orotidine-5-phosphate pyrophosphate phosphoribosyltransferase, EC 2.4.2.10
   Orotate + 5-Phospho-alpha-D-ribose 1-diphosphate -> Orotidine 5-phosphate + Diphosphate  (cytosol)
   Genes: 1169401.3.3883_13.peg

7. Orotidine-5-Phosphate Decarboxylase, EC 4.1.1.23
   H+ + Orotidine 5-phosphate -> CO2 + UMP  (cytosol)
   Genes: 1169401.3.1402_14.peg

8. dihydroorotic acid (menaquinone-8), EC 1.3.5.2
   (S)-dihydroorotate + Menaquinone 8 -> Menaquinol 8 + Orotate  (cytosol)
   Genes: 1169401.3.990_7.peg

9. Uridine Kinase (ATP:Uridine), EC 2.7.1.213, 2.7.1.48
   ATP + Uridine -> ADP + H+ + UMP  (cytosol)
   Genes: WKS_RS13075 or WP_001295424.1 or (WP_000808350.1 or WKS_RS09690)

10. cytidine kinase (dCTP:Cytidine), EC 2.7.1.48
   Cytidine + dCTP -> CMP + dCDP + H+  (cytosol)
   Genes: WKS_RS13075 or (WP_000808350.1 or WKS_RS09690)

11. cytidine kinase (dUTP:Cytidine), EC 2.7.1.48
   Cytidine + dUTP -> CMP + dUDP + H+  (cytosol)
   Genes: WKS_RS13075 or (WKS_RS09690 or WP_000808350.1)

12. cytidine kinase (dATP:Cytidine), EC 2.7.1.48
   Cytidine + dATP -> CMP + dADP + H+  (cytosol)
   Genes: WKS_RS13075 or (WP_000808350.1 or WKS_RS09690)

13. cytidine kinase (dGTP:Cytidine), EC 2.7.1.48
   Cytidine + dGTP -> CMP + dGDP + H+  (cytosol)
   Genes: WKS_RS13075 or (WKS_RS09690 or WP_000808350.1)

14. cytidine kinase (dTTP:Cytidine), EC 2.7.1.48
   Cytidine + dTTP -> CMP + dTDP + H+  (cytosol)
   Genes: WKS_RS13075 or (WKS_RS09690 or WP_000808350.1)

15. uridine kinase (GTP:Uridine), EC 2.7.1.48
   GTP + Uridine -> GDP + H+ + UMP  (cytosol)
   Genes: WKS_RS13075 or WP_001295424.1 or (WKS_RS09690 or WP_000808350.1)

16. uridine kinase (ITP:Uridine), EC 2.7.1.48
   ITP(3-) + Uridine -> H+ + IDP(3-) + UMP  (cytosol)
   Genes: WKS_RS13075 or WP_001295424.1 or (WP_000808350.1 or WKS_RS09690)

17. uridine kinase (UTP:Uridine), EC 2.7.1.48
   Uridine + UTP -> H+ + UDP + UMP  (cytosol)
   Genes: WKS_RS13075 or (WP_000808350.1 or WKS_RS09690)

18. uridine kinase (dCTP:Uridine), EC 2.7.1.48
   dCTP + Uridine -> dCDP + H+ + UMP  (cytosol)
   Genes: WKS_RS13075 or (WP_000808350.1 or WKS_RS09690)

19. uridine kinase (dUTP:Uridine), EC 2.7.1.48
   dUTP + Uridine -> dUDP + H+ + UMP  (cytosol)
   Genes: WKS_RS13075 or (WP_000808350.1 or WKS_RS09690)

20. uridine kinase (dATP:Uridine), EC 2.7.1.48
   dATP + Uridine -> dADP + H+ + UMP  (cytosol)
   Genes: WKS_RS13075 or (WKS_RS09690 or WP_000808350.1)

21. uridine kinase (dGTP:Uridine), EC 2.7.1.48
   dGTP + Uridine -> dGDP + H+ + UMP  (cytosol)
   Genes: WKS_RS13075 or (WP_000808350.1 or WKS_RS09690)

22. uridine kinase (dTTP:Uridine), EC 2.7.1.48
   dTTP + Uridine -> dTDP + H+ + UMP  (cytosol)
   Genes: WKS_RS13075 or (WP_000808350.1 or WKS_RS09690)

23. yUMP synthetase, EC 4.2.1.70
   alpha-D-Ribose 5-phosphate + uracil <-> H2O + Pseudouridine 5-phosphate  (cytosol)
   Genes: (WKS_RS07460 and WKS_RS11850) or (WKS_RS17770 and (WP_000079096.1 or WKS_RS10675) and WKS_RS16780 and WKS_RS12510 and WKS_RS22745 and (WP_000846343.1 or WKS_RS18015))

Genes: 1169401.3.4602_5.peg, 1169401.3.93_4.peg, 1169401.3.94_1.peg, 1169401.3.2869_19.peg, 1169401.3.990_7.peg, 1169401.3.1101_6.peg, 1169401.3.1402_14.peg, 1169401.3.3883_13.peg, WKS_RS13075, WP_001295424.1, WP_000808350.1, WKS_RS09690, WKS_RS07460, WKS_RS11850, WKS_RS17770, WP_000079096.1, WKS_RS10675, WKS_RS16780, WKS_RS12510, WKS_RS22745, WP_000846343.1, WKS_RS18015

Subsystem: Pyrimidine synthesis